A KEGG organism pathway
Organism: Corynebacterium sp. sy039 (Prokaryotes > Bacteria > Actinomycetota > Corynebacterium)
Genes are placed on KEGG's reference pathway by orthology. The organism may not use every step.

Interactions and regulation (reference wiring, genes placed by orthology):
- Key: -> activation, -| inhibition, => induced expression, =| repressed expression, --- binding, -+- dissociation, ..> indirect effect, -/- lost interaction, ... state change.
- Orthophosphate is linked to the complex of FQV43_08290 [pstB] + pstA + pstC + pstS (relation type not given)
- Tungstate is linked to FQV43_04760 [tupC] (relation type not given)
- Orthophosphoric monoester is linked to the complex of phnC + phnE + FQV43_06605 [phnD] (relation type not given)
- Lipopolysaccharide is linked to the complex of FQV43_00415 [wzt] + FQV43_00420 [wzm] (relation type not given)
- Hemine is linked to the complex of FQV43_09135 [hrtA] + FQV43_09130 [hrtB] (relation type not given)
- Fe3+ is linked to the complex of FQV43_01100 [afuC] + FQV43_01095 [afuB] + FQV43_01105 [afuA] (relation type not given)
- L-Glutamate is linked to the complex of FQV43_06065 [gluA] + FQV43_06080 [gluD] + FQV43_06075 [gluC] + FQV43_06070 [gluB] (relation type not given)
- Maltose/Maltodextrin is linked to ugpC (relation type not given)
- Galactose oligosaccharide/Cyclomaltodextrin/Maltodextrin is linked to ugpC (relation type not given)
- Melibiose/Raffinose/Isomaltotriose is linked to ugpC (relation type not given)
- Mannitol/D-Sorbitol is linked to ugpC (relation type not given)
- D-Methionine is linked to the complex of FQV43_02005 [metN] + FQV43_02010 [metQ] (relation type not given)
- Sucrose/Maltose/alpha,alpha-Trehalose is linked to ugpC (relation type not given)
- Oligopeptide is linked to the complex of FQV43_03425 [oppF] + FQV43_03420 [oppC] + FQV43_03415 [oppB] (relation type not given)
- alpha,alpha-Trehalose/Maltose is linked to the complex of FQV43_02185 [thuG] + FQV43_02190 [thuF] + FQV43_02195 [thuE] (relation type not given)
- Glutathione is linked to the complex of FQV43_08430 [gsiA] + FQV43_08425 [gsiD] + FQV43_08420 [gsiC] + FQV43_08435 [gsiB] (relation type not given)
- Cellobiose is linked to ugpC (relation type not given)
- alpha-1,5-L-Arabinobiose/alpha-1,5-L-Arabinotriose/alpha-1,5-L-Arabinotetraose is linked to ugpC (relation type not given)
- Chitobiose is linked to ugpC (relation type not given)
- Coelichelin/Fe-enterobactin is linked to the complex of fepB/FQV43_09155 [fagD] + FQV43_02740 [fepD] + FQV43_02735 [fepG] (relation type not given)
- D-Glucose/D-Mannose is linked to ugpC (relation type not given)
- AI-2/D-Ribose/D-Xylose is linked to the complex of FQV43_00075 [rbsA] + FQV43_00080 [rbsC] + FQV43_00085 [rbsB] (relation type not given)
- Cobalt ion is linked to the complex of cbiQ + FQV43_09920 [cbiM] + FQV43_09905 [cbiO] + FQV43_09915 [cbiN] (relation type not given)
- Nickel is linked to the complex of cbiQ + FQV43_09920 [cbiM] + FQV43_09905 [cbiO] (relation type not given)
- Biotin is linked to the complex of FQV43_06105 [bioN] + FQV43_06100 [bioM] + FQV43_06095 [bioY] (relation type not given)
- Biotin is linked to the complex of FQV43_07885 [ecfT] + FQV43_06095 [bioY] (relation type not given)

Genes:
- FQV43_04760: ABC transporter ATP-binding protein [K06857; EC 7.3.2.6]
- FQV43_01105: extracellular solute-binding protein [K02012]
- FQV43_01095: iron ABC transporter permease [K02011]
- FQV43_01100: ABC transporter ATP-binding protein [K02010; EC 7.2.2.7]
- ugpC (FQV43_08510): sn-glycerol-3-phosphate ABC transporter ATP-binding protein UgpC [K10112; EC 7.5.2.-]
- FQV43_02195: ABC transporter substrate-binding protein [K10236]
- FQV43_02190: sugar ABC transporter permease [K10237]
- FQV43_02185: carbohydrate ABC transporter permease [K10238]
- FQV43_00085: D-ribose ABC transporter substrate-binding protein [K10439]
- FQV43_00080: ABC transporter permease [K10440]
- FQV43_00075: sugar ABC transporter ATP-binding protein [K10441; EC 7.5.2.7]
- rbsD (FQV43_00095): D-ribose pyranase [K06726; EC 5.4.99.62]
- pstS (FQV43_08305): phosphate ABC transporter substrate-binding protein PstS [K02040]
- pstC (FQV43_08300): phosphate ABC transporter permease subunit PstC [K02037]
- pstA (FQV43_08295): phosphate ABC transporter permease PstA [K02038]
- FQV43_08290: phosphate ABC transporter ATP-binding protein [K02036; EC 7.3.2.1]
- FQV43_06605: phosphate/phosphite/phosphonate ABC transporter substrate-binding protein [K02044]
- phnE (FQV43_06595): phosphonate ABC transporter, permease protein PhnE [K02042]
- phnC (FQV43_06600): phosphonate ABC transporter ATP-binding protein [K02041; EC 7.3.2.2]
- FQV43_06070: glutamate ABC transporter substrate-binding protein [K10005]
- FQV43_06075: amino acid ABC transporter permease [K10006]
- FQV43_06080: amino acid ABC transporter permease [K10007]
- FQV43_06065: amino acid ABC transporter ATP-binding protein [K10008; EC 7.4.2.1]
- FQV43_02010: methionine ABC transporter substrate-binding protein [K02073]
- FQV43_02005: methionine ABC transporter ATP-binding protein [K02071]
- FQV43_03415: ABC transporter permease [K15581]
- FQV43_03420: ABC transporter permease [K15582]
- FQV43_03425: ABC transporter ATP-binding protein [K10823]
- FQV43_08435: ABC transporter family substrate-binding protein [K13889]
- FQV43_08420: ABC transporter permease [K13890]
- FQV43_08425: ABC transporter permease [K13891]
- FQV43_08430: ABC transporter ATP-binding protein [K13892]
- fepB (FQV43_07175): Fe2+-enterobactin ABC transporter substrate-binding protein [K23185]
- FQV43_09155: iron-siderophore ABC transporter substrate-binding protein [K25286]
- FQV43_02740: iron ABC transporter permease [K23186]
- FQV43_02735: iron chelate uptake ABC transporter family permease subunit [K23187]
- FQV43_09915: energy-coupling factor ABC transporter substrate-binding protein [K02009]
- FQV43_09920: energy-coupling factor ABC transporter permease [K02007]
- cbiQ (FQV43_09910): cobalt ECF transporter T component CbiQ [K02008]
- FQV43_09905: ABC transporter ATP-binding protein [K02006]
- FQV43_06095: biotin transporter BioY [K03523]
- FQV43_06105: energy-coupling factor transporter transmembrane protein EcfT [K16783]
- FQV43_06100: ABC transporter ATP-binding protein [K16784; EC 7.6.2.-]
- FQV43_07885: energy-coupling factor transporter transmembrane protein EcfT [K16785]
- FQV43_00420: ABC transporter permease [K09690]
- FQV43_00415: ABC transporter ATP-binding protein [K09691; EC 7.5.2.14]
- FQV43_09130: ABC transporter permease [K09813]
- FQV43_09135: ATP-binding cassette domain-containing protein [K09814; EC 7.6.2.-]
- FQV43_09170: hypothetical protein [K20460]
- FQV43_09165: hypothetical protein [K20461]
- FQV43_04110: ATP-binding cassette domain-containing protein [K20459]
- FQV43_09175: ABC transporter ATP-binding protein [K20459]
- FQV43_01145: hypothetical protein [K20491]
- FQV43_01150: ATP-binding cassette domain-containing protein [K20490]
- FQV43_04090: ATP-binding cassette domain-containing protein [K20490]
- FQV43_02485: ABC transporter permease [K09811]
- ftsE (FQV43_02480): cell division ATP-binding protein FtsE [K09812]
- FQV43_01020: ABC-F family ATP-binding cassette domain-containing protein [K18230]

This pathway is ABC transporters - Corynebacterium sp. sy039.
KEGG pathway cory02010
Class: Environmental Information Processing > Membrane transport

The ATP-binding cassette (ABC) transporters form one of the largest known protein families, and are widespread in bacteria, archaea, and eukaryotes. They couple ATP hydrolysis to active transport of a wide variety of substrates such as ions, sugars, lipids, sterols, peptides, proteins, and drugs. The structure of a prokaryotic ABC transporter usually consists of three components; typically two integral membrane proteins each having six transmembrane segments, two peripheral proteins that bind and hydrolyze ATP, and a periplasmic (or lipoprotein) substrate-binding protein. Many of the genes for the three components form operons as in fact observed in many bacterial and archaeal genomes. On the other hand, in a typical eukaryotic ABC transporter, the membrane spanning protein and the ATP-binding protein are fused, forming a multi-domain protein with the membrane-spanning domain (MSD) and the nucleotide-binding domain (NBD).
